# Cardiolipin Biosynthesis CL(i-14:0/i-13:0/a-15:0/i-16:0) (SMP0062015, PW062967)

Organism: Homo sapiens
Category: Disease

## Description
Cardiolipin (CL) is an important component of the inner mitochondrial membrane where it constitutes about 20% of the total lipid composition. It is essential for the optimal function of numerous enzymes that are involved in mitochondrial energy metabolism. (Wikipedia) Cardiolipin biosynthesis occurs mainly in the mitochondria, but there also exists an alternative synthesis route for CDP-diacylglycerol that takes place in the endoplasmic reticulum. This second route may supplement this pathway. All membrane-localized enzymes are coloured dark green in the image. First, dihydroxyacetone phosphate (or glycerone phosphate) from glycolysis is used by the cytosolic enzyme glycerol-3-phosphate dehydrogenase [NAD(+)] to synthesize sn-glycerol 3-phosphate. Second, the mitochondrial outer membrane enzyme glycerol-3-phosphate acyltransferase esterifies an acyl-group to the sn-1 position of sn-glycerol 3-phosphate to form 1-acyl-sn-glycerol 3-phosphate (lysophosphatidic acid or LPA). Third, the enzyme 1-acyl-sn-glycerol-3-phosphate acyltransferase converts LPA into phosphatidic acid (PA or 1,2-diacyl-sn-glycerol 3-phosphate) by esterifying an acyl-group to the sn-2 position of the glycerol backbone. PA is then transferred to the inner mitochondrial membrane to continue cardiolipin synthesis. Fourth, magnesium-dependent phosphatidate cytidylyltransferase catalyzes the conversion of PA into CDP-diacylglycerol. Fifth, CDP-diacylglycerol--glycerol-3-phosphate 3-phosphatidyltransferase synthesizes phosphatidylglycerophosphate (PGP). Sixth, phosphatidylglycerophosphatase and protein-tyrosine phosphatase dephosphorylates PGP to form phosphatidylglycerol (PG). Last, cardiolipin synthase catalyzes the synthesis of cardiolipin by transferring a phosphatidyl group from a second CDP-diacylglycerol to PG. It requires a divalent metal cation cofactor. Newly synthesized cardiolipins undergo remodeling, a process carried out by the enzyme tafazzin. A mutated tafazzin gene disrupts this post-synthetic remodeling and causes Barth syndrome (BTHS), an X-linked human disease (PMID: 16973164). BTHS patients seem to lack acyl specificity and consequently, many potential cardiolipin species can exist (PMID: 16226238).

## Reactions
1. NADH + Dihydroxyacetone phosphate + Hydrogen Ion => NAD + Glycerol 3-phosphate; enzyme: Glycerol-3-phosphate dehydrogenase [NAD(+)], cytoplasmic (GPD1)
2. Isotetradecanoyl-CoA + Glycerol 3-phosphate => Coenzyme A + LPA(i-14:0/0:0); enzyme: Glycerol-3-phosphate acyltransferase 1, mitochondrial (GPAM)
3. LPA(i-14:0/0:0) + Isotridecanoyl-CoA => PA(i-14:0/i-13:0) + Coenzyme A; enzyme: 1-acyl-sn-glycerol-3-phosphate acyltransferase epsilon (AGPAT5)
4. PA(i-14:0/i-13:0) + Cytidine triphosphate => CDP-DG(i-14:0/i-13:0) + Pyrophosphate; enzyme: Phosphatidate cytidylyltransferase 2 (CDS2); EC 2.7.7.41
5. CDP-DG(i-14:0/i-13:0) + Glycerol 3-phosphate => Cytidine monophosphate + PGP(i-14:0/i-13:0); enzyme: CDP-diacylglycerol--glycerol-3-phosphate 3-phosphatidyltransferase, mitochondrial (PGS1); EC 2.7.8.5
6. Water + PGP(i-14:0/i-13:0) => PG(i-14:0/i-13:0) + Phosphate; enzyme: Phosphatidylglycerophosphatase and protein-tyrosine phosphatase 1 (PTPMT1)
7. PG(i-14:0/i-13:0) + CDP-DG(a-15:0/i-16:0) => Cytidine monophosphate + CL(i-14:0/i-13:0/a-15:0/i-16:0); enzyme: Cardiolipin synthase (CRLS1)

## Linked pathways
Glycolysis via Dihydroxyacetone phosphate

## Proteins
Phosphatidate cytidylyltransferase 2 (CDS2, O95674); Cardiolipin synthase (CRLS1, Q9UJA2); CDP-diacylglycerol--glycerol-3-phosphate 3-phosphatidyltransferase, mitochondrial (PGS1, Q32NB8); Glycerol-3-phosphate acyltransferase 1, mitochondrial (GPAM, Q9HCL2); Glycerol-3-phosphate dehydrogenase [NAD(+)], cytoplasmic (GPD1, P21695); Phosphatidylglycerophosphatase and protein-tyrosine phosphatase 1 (PTPMT1, Q8WUK0); 1-acyl-sn-glycerol-3-phosphate acyltransferase epsilon (AGPAT5, Q9NUQ2)

## Metabolites
CDP-DG(a-15:0/i-16:0); CDP-DG(i-14:0/i-13:0); CL(i-14:0/i-13:0/a-15:0/i-16:0); Coenzyme A; Cytidine monophosphate; Cytidine triphosphate; Dihydroxyacetone phosphate; Glycerol 3-phosphate; Hydrogen Ion; Isotetradecanoyl-CoA; Isotridecanoyl-CoA; LPA(i-14:0/0:0); NAD; NADH; PA(i-14:0/i-13:0); PG(i-14:0/i-13:0); PGP(i-14:0/i-13:0); Phosphate; Pyrophosphate; Water

## References
PMID 16678169, PMID 21173190, PMID 22409430, PMID 18238778, PMID 16460752, PMID 24549054, PMID 7772607, PMID 14702039, PMID 17974005